Path2Models BMID000000141598: Butanoate metabolism
Organism: Borrelia burgdorferi (strain ZS7)
2 reactions and 2 genes.
The model assigns no subsystems; reactions are grouped by the KEGG pathway of their KEGG reaction, so a group may be only a fragment of its pathway. Arrows are two-way because the pipeline did not curate directions.

- H(+) + CoA + (3S)-3-hydroxy-3-methylglutaryl-CoA(5-) <=> acetoacetyl-CoA(4-) + H2O + acetyl-CoA(4-) in the intracellular. acetyl-CoA:acetoacetyl-CoA C-acetyltransferase (thioester-hydrolysing, carboxymethyl-forming) (EC 2.3.3.10, 4.1.3.5), encoded by BbuZS7_0703.
- CoA + acetoacetyl-CoA(4-) <=> 2 acetyl-CoA(4-) in the intracellular. Acetyl-CoA:acetyl-CoA C-acetyltransferase (EC 2.3.1.16, 2.3.1.9), encoded by BbuZS7_0109.

Genes: BbuZS7_0109, BbuZS7_0703